Serine, glycine and threonine biosynthesis in Aspergillus niger
Subsystem of all_models_refined (auz107/DS_Lab), a genome-scale metabolic model of Aspergillus niger. It holds 9 reactions.

1. Phosphoglycerate dehydrogenase (364)
   3-Phospho-D-glycerate + NAD(+) -> NADH + 3-Phosphonooxypyruvate

2. Phosphoserine transaminase (365)
   L-Glutamate + 3-Phosphonooxypyruvate -> 3-Phosphoserine + 2-Oxoglutarate

3. Phosphoserine phosphatase (366)
   3-Phosphoserine + H2O -> Orthophosphate + L-Serine

4. Glycine hydroxymethyltransferase/serine hydroxymethyltransferase (367)
   L-Serine + Tetrahydrofolate <-> Glycine + H2O + 5,10-Methylenetetrahydrofolate

5. Threonine aldolase (368)
   Acetaldehyde + Glycine -> L-Threonine

6. Threonine dehydrogenase (369)
   H2O + NAD(+) + L-Threonine -> Acetate + Glycine + NADH

7. Aminomethyltransferase (2.1.2.10, 1.4.4.2 and 1.8.1.4 lumped) (372)
   Glycine + NAD(+) + Tetrahydrofolate -> CO2 + 5,10-Methylenetetrahydrofolate + NADH + NH3

8. Homoserine kinase (370)
   ATP + L-Homoserine -> ADP + O-Phospho-L-homoserine

9. Threonine synthase (371)
   H2O + O-Phospho-L-homoserine -> Orthophosphate + L-Threonine